One subsystem of HOT1A3_3OrMore_gapfill_model_SEED_model (wosnat/HOT1A3-model), a genome-scale metabolic model of an organism or community that the file does not name: 6 reactions and 5 genes.
The model file names no subsystems; reactions are grouped by the subsystem or pathway that their identifiers have in BiGG, VMH, KEGG or MetaCyc, so a group may be only a fragment of its pathway.

reaction | equation | compartment | EC | gene rule | PMID
ATP:D-fructose-6-phosphate 1-phosphotransferase | ATP + D-fructose-6-phosphate → ADP + H+ + D-fructose-1,6-bisphosphate | cytosol_0 | 2.7.1.11 | ACZ81_RS10020 | -
D-Fructose-1,6-bisphosphate 1-phosphohydrolase | H2O + D-fructose-1,6-bisphosphate → Phosphate + D-fructose-6-phosphate | cytosol_0 | 3.1.3.11 | ACZ81_RS00890 | -
D fructose 1 6 bisphosphate D glyceraldehyde 3 phosphate lyase glycerone phosphate forming | D-fructose-1,6-bisphosphate ⇌ Glycerone-phosphate + Glyceraldehyde3-phosphate | cytosol_0 | 4.1.2.13 | ACZ81_RS03955 | -
S-(hydroxymethyl)glutathione dehydrogenase | NAD + S-(Hydroxymethyl)glutathione ⇌ NADH + H+ + S-Formylglutathione | cytosol_0 | 1.-.-.-, 1.1.1.284 | ACZ81_RS15075 | -
S-Formylglutathione hydrolase | H2O + S-Formylglutathione ⇌ GSH + Formate + H+ | cytosol_0 | 3.1.2.12 | ACZ81_RS16350 | -
S-(hydroxymethyl)glutathione synthase | GSH + Formaldehyde ⇌ S-(Hydroxymethyl)glutathione | cytosol_0 | 4.4.1.22 | unknown gene | -

Genes: ACZ81_RS10020, ACZ81_RS00890, ACZ81_RS03955, ACZ81_RS15075, ACZ81_RS16350

Subsystem: Methane metabolism